Organism: Bos taurus
Category: Metabolic

Reactions
1. NADH + Dihydroxyacetone phosphate + Hydrogen Ion => NAD + Glycerol 3-phosphate; enzyme: Glycerol-3-phosphate dehydrogenase [NAD(+)], cytoplasmic (GPD1)
2. Gondoyl-CoA + Glycerol 3-phosphate => Coenzyme A + LPA(20:1(11Z)/0:0); enzyme: Dihydroxyacetone phosphate acyltransferase (GNPAT)
3. Transport: LPA(20:1(11Z)/0:0) [Mitochondrial Outer Membrane] => LPA(20:1(11Z)/0:0) [Endoplasmic Reticulum Membrane]
4. LPA(20:1(11Z)/0:0) + Docosanoyl-CoA => Coenzyme A + PA(20:1(11Z)/22:0); enzyme: 1-acyl-sn-glycerol-3-phosphate acyltransferase alpha (AGPAT1)
5. Water + PA(20:1(11Z)/22:0) => DG(20:1(11Z)/22:0/0:0) + Phosphate; enzyme: Lipin 1 (LPIN1)
6. Clupanodonoyl-CoA + DG(20:1(11Z)/22:0/0:0) => TG(20:1(11Z)/22:0/22:5(7Z,10Z,13Z,16Z,19Z)) + Coenzyme A; enzyme: Diacylglycerol O-acyltransferase 1 (DGAT1)

Linked pathways
Glycolysis via Dihydroxyacetone phosphate

Proteins
Glycerol-3-phosphate dehydrogenase [NAD(+)], cytoplasmic (GPD1, Q5EA88); Dihydroxyacetone phosphate acyltransferase (GNPAT, A4IF87); Lipin 1 (LPIN1, E1BPE8); Diacylglycerol O-acyltransferase 1 (DGAT1, Q8MK44); 1-acyl-sn-glycerol-3-phosphate acyltransferase alpha (AGPAT1, Q95JH2)

Metabolites
Clupanodonoyl-CoA; Coenzyme A; DG(20:1(11Z)/22:0/0:0); Dihydroxyacetone phosphate; Docosanoyl-CoA; Glycerol 3-phosphate; Gondoyl-CoA; Hydrogen Ion; LPA(20:1(11Z)/0:0); NAD; NADH; PA(20:1(11Z)/22:0); Phosphate; TG(20:1(11Z)/22:0/22:5(7Z,10Z,13Z,16Z,19Z)); Water

Description
A triglyceride (TG, triacylglycerol, TAG, or triacylglyceride) is an ester derived from glycerol and three fatty acids. Triglycerides are the main constituents of body fat in humans and other animals, as well as vegetable fat. They are also present in the blood to enable the bidirectional transference of adipose fat and blood glucose from the liver, and are a major component of human skin oils (Wikipedia). De novo biosynthesis of triglycerides is also known as the phosphatidic acid pathway, and it is mainly associated with the liver and adipose tissue. All membrane-localized enzymes are coloured dark green in the image. First, dihydroxyacetone phosphate (or glycerone phosphate) from glycolysis is used by the cytosolic enzyme glycerol-3-phosphate dehydrogenase [NAD(+)] to synthesize sn-glycerol 3-phosphate. Second, the mitochondrial outer membrane enzyme glycerol-3-phosphate acyltransferase esterifies an acyl-group to the sn-1 position of sn-glycerol 3-phosphate to form 1-acyl-sn-glycerol 3-phosphate (lysophosphatidic acid or LPA). The next three steps are localized to the endoplasmic reticulum membrane. The enzyme 1-acyl-sn-glycerol-3-phosphate acyltransferase converts LPA into phosphatidic acid (1,2-diacyl-sn-glycerol 3-phosphate) by esterifying an acyl-group to the sn-2 position of the glycerol backbone. Next, magnesium-dependent phosphatidate phosphatase catalyzes the conversion of phosphatidic acid into diacylglycerol. Last, the enzyme diacylglycerol O-acyltransferase synthesizes triacylglycerol from diacylglycerol and a fatty acyl-CoA.

Pathway: De Novo Triacylglycerol Biosynthesis TG(20:1(11Z)/22:0/22:5(7Z,10Z,13Z,16Z,19Z)) (SMP0076431, PW077447)